EMBL GEMs Cellulomonas massiliensis JC225: Cofactor and Prosthetic Group Biosynthesis
Organism: Cellulomonas massiliensis JC225
101 reactions and 86 genes.
The model file names no subsystems; reactions are grouped by the subsystem or pathway that their identifiers have in BiGG, VMH, KEGG or MetaCyc, so a group may be only a fragment of its pathway.

- Chorismate + L-Glutamine => 4-amino-4-deoxychorismate + L-Glutamate in the cytosol. 4-amino-4-deoxychorismate synthase (EC 2.6.1.85), encoded by WP_019135637.1 and WP_019137046.1.
- 4-amino-4-deoxychorismate => 4-Aminobenzoate + H+ + Pyruvate in the cytosol. 4-aminobenzoate synthase (EC 4.1.3.38), encoded by WP_019137102.1.
- 4-Aminobenzoate + 6-hydroxymethyl-dihydropterin pyrophosphate => Dihydropteroate + Diphosphate in the cytosol. Dihydropteroate synthase (EC 2.5.1.15), encoded by WP_019134954.1 or WP_019135960.1.
- ATP + Dihydropteroate + L-Glutamate => ADP + 7,8-Dihydrofolate + H+ + Phosphate in the cytosol. Dihydrofolate synthase (EC 6.3.2.17), encoded by WP_019137560.1.
- 7,8-Dihydrofolate + H+ + NADPH <=> NADP+ + 5,6,7,8-Tetrahydrofolate in the cytosol. Dihydrofolate reductase (EC 1.5.1.3), encoded by WP_019137491.1.
- Glyceraldehyde 3-phosphate + H+ + Pyruvate => CO2 + 1-deoxy-D-xylulose 5-phosphate in the cytosol. 1-deoxy-D-xylulose 5-phosphate synthase (EC 2.2.1.7), encoded by WP_019137002.1.
- 1-deoxy-D-xylulose 5-phosphate + H+ + NADPH => 2-C-methyl-D-erythritol 4-phosphate + NADP+ in the cytosol. 1-deoxy-D-xylulose reductoisomerase (EC 1.1.1.267), encoded by WP_019137524.1.
- 2-C-methyl-D-erythritol 4-phosphate + CTP + H+ => 4-(cytidine 5'-diphospho)-2-C-methyl-D-erythritol + Diphosphate in the cytosol. 2-C-methyl-D-erythritol 4-phosphate cytidylyltransferase (EC 2.7.7.60), encoded by WP_019135990.1.
- 4-(cytidine 5'-diphospho)-2-C-methyl-D-erythritol + ATP => 2-phospho-4-(cytidine 5'-diphospho)-2-C-methyl-D-erythritol + ADP + H+ in the cytosol. 4-(cytidine 5'-diphospho)-2-C-methyl-D-erythritol kinase (EC 2.7.1.148), encoded by WP_019135083.1.
- 2-phospho-4-(cytidine 5'-diphospho)-2-C-methyl-D-erythritol => 2-C-methyl-D-erythritol 2,4-cyclodiphosphate + CMP in the cytosol. 2-C-methyl-D-erythritol 2,4-cyclodiphosphate synthase (EC 4.6.1.12), encoded by WP_081596375.1.
- 2-C-methyl-D-erythritol 2,4-cyclodiphosphate + NADH => 1-hydroxy-2-methyl-2-(E)-butenyl 4-diphosphate + H2O + NAD+ in the cytosol. 2C-methyl-D-erythritol 2,4 cyclodiphosphate dehydratase, encoded by WP_019137522.1.
- H+ + 1-hydroxy-2-methyl-2-(E)-butenyl 4-diphosphate + NADH => Dimethylallyl diphosphate + H2O + NAD+ in the cytosol. 1-hydroxy-2-methyl-2-(E)-butenyl 4-diphosphate reductase (dmpp) (EC 1.17.1.2), encoded by WP_019137253.1 or WP_081596420.1.
- Dimethylallyl diphosphate + Isopentenyl diphosphate => Geranyl diphosphate + Diphosphate in the cytosol. Dimethylallyltranstransferase (EC 2.5.1.1), encoded by WP_019135019.1 or WP_019136962.1 or WP_019137274.1.
- Geranyl diphosphate + Isopentenyl diphosphate => Farnesyl diphosphate + Diphosphate in the cytosol. Geranyltranstransferase (EC 2.5.1.10), encoded by WP_019135019.1 or WP_019135163.1 or WP_019136295.1.
- Farnesyl diphosphate + 5 Isopentenyl diphosphate => All-trans-Octaprenyl diphosphate + 5 Diphosphate in the cytosol. Octaprenyl pyrophosphate synthase (EC 2.5.1.90), encoded by WP_019135019.1.
- 1,4-Dihydroxy-2-naphthoate + All-trans-Octaprenyl diphosphate => 2-Demethylmenaquinone 8 + CO2 + H+ + Diphosphate in the cytosol. 1,4-dihydroxy-2-naphthoate octaprenyltransferase, encoded by WP_019136249.1.
- Isopentenyl diphosphate <=> Dimethylallyl diphosphate in the cytosol. Isopentenyl-diphosphate D-isomerase (EC 5.3.3.2), encoded by WP_019137273.1.
- H+ + 1-hydroxy-2-methyl-2-(E)-butenyl 4-diphosphate + NADH => H2O + Isopentenyl diphosphate + NAD+ in the cytosol. 1-hydroxy-2-methyl-2-(E)-butenyl 4-diphosphate reductase (ipdp) (EC 1.17.1.2), encoded by WP_019137253.1 or WP_081596420.1.
- 1-deoxy-D-xylulose 5-phosphate + NAD+ + O-Phospho-4-hydroxy-L-threonine => CO2 + H+ + 2 H2O + NADH + Pyridoxine 5'-phosphate + Phosphate in the cytosol. Pyridoxine 5'-phosphate synthase, no gene assigned.
- H2O + Pyridoxine 5'-phosphate => Phosphate + Pyridoxine in the cytosol. Pyridoxine 5-phosphate phosphatase (EC 3.1.3.74), encoded by WP_019135236.1.
- ATP + L-Glutamate + TRNA (Glu) => AMP + L-Glutamyl-tRNA(Glu) + Diphosphate in the cytosol. Glutamyl-tRNA synthetase (EC 6.1.1.24), no gene assigned.
- L-Glutamyl-tRNA(Glu) + H+ + NADPH => L-Glutamate 1-semialdehyde + NADP+ + TRNA (Glu) in the cytosol. Glutamyl-tRNA reductase (EC 1.2.1.70), encoded by WP_019135529.1.
- L-Glutamate 1-semialdehyde <=> 5-Amino-4-oxopentanoate in the cytosol. Glutamate-1-semialdehyde aminotransferase (EC 5.4.3.8), encoded by WP_019135534.1.
- 2 5-Amino-4-oxopentanoate => H+ + 2 H2O + Porphobilinogen in the cytosol. Porphobilinogen synthase (EC 4.2.1.24), encoded by WP_019135533.1.
- H2O + 4 Porphobilinogen => Hydroxymethylbilane + 4 Ammonium in the cytosol. Hydroxymethylbilane synthase (EC 4.3.1.8), encoded by WP_019135532.1.
- Hydroxymethylbilane => H2O + Uroporphyrinogen III in the cytosol. Uroporphyrinogen-III synthase (EC 4.2.1.75), no gene assigned.
- 2 S-Adenosyl-L-methionine + Uroporphyrinogen III => 2 S-Adenosyl-L-homocysteine + Dihydrosirohydrochlorin + H+ in the cytosol. Uroporphyrinogen methyltransferase (EC 2.1.1.107), encoded by WP_019137015.1.
- Dihydrosirohydrochlorin + NAD+ => H+ + NADH + Sirohydrochlorin in the cytosol. Sirohydrochlorin dehydrogenase (NAD) (EC 1.3.1.76), encoded by WP_019137015.1.
- Fe2+ + Sirohydrochlorin => 3 H+ + Siroheme in the cytosol. Sirohydrochlorin ferrochelatase (EC 4.99.1.4), encoded by WP_019137015.1.
- Dihydrosirohydrochlorin + NAD+ => H+ + NADH + Sirohydrochlorin 2 in the cytosol. SHCHD3, encoded by WP_019137015.1.
- 4 H+ + Uroporphyrinogen III => 4 CO2 + Coproporphyrinogen III in the cytosol. Uroporphyrinogen decarboxylase (uroporphyrinogen III) (EC 4.1.1.37), encoded by WP_026075243.1.
- Coproporphyrinogen III + 2 H+ + O2 => 2 CO2 + 2 H2O + Protoporphyrinogen IX in the cytosol. Coproporphyrinogen oxidase (O2 required) (EC 1.3.3.3), encoded by WP_019136811.1.
- 1.5 O2 + Protoporphyrinogen IX => 3 H2O + Protoporphyrin in the cytosol. Protoporphyrinogen oxidase (aerobic) (EC 1.3.3.4), encoded by WP_019134881.1 or WP_081596355.1.
- Fe2+ + Protoporphyrin => 2 H+ + Protoheme in the cytosol. Ferrochelatase (EC 4.99.1.1), encoded by WP_019136601.1.
- L-Glutamate + 2-Oxo-3-hydroxy-4-phosphobutanoate <=> 2-Oxoglutarate + O-Phospho-4-hydroxy-L-threonine in the cytosol. O-Phospho-4-hydroxy-L-threonine:2-oxoglutarate aminotransferase (EC 2.6.1.52), encoded by WP_019136109.1.
- H2O + O-Phospho-4-hydroxy-L-threonine => 4-Hydroxy-L-threonine + Phosphate in the cytosol. 4-Hydroxy-L-threonine synthase (EC 4.2.3.1), encoded by WP_019134889.1.
- 4-Hydroxy-L-threonine + ATP => ADP + H+ + O-Phospho-4-hydroxy-L-threonine in the cytosol. 4-Hydroxy-L-threonine kinase (EC 2.7.1), no gene assigned.
- 2-Demethylmenaquinol 8 + S-Adenosyl-L-methionine => S-Adenosyl-L-homocysteine + H+ + Menaquinol 8 in the cytosol. S-adenosylmethione:2-demthylmenaquinole methyltransferase (menaquinone 8) (EC 2.1.1.163), encoded by WP_019135128.1.
- L-Aspartate + H+ => Beta-Alanine + CO2 in the cytosol. Aspartate 1-decarboxylase (EC 4.1.1.15), encoded by WP_019135964.1.
- Beta-Alanine + ATP + (R)-Pantoate => AMP + H+ + (R)-Pantothenate + Diphosphate in the cytosol. Pantothenate synthase (EC 6.3.2.1), encoded by WP_019135963.1 or WP_019137217.1.
- ATP + (R)-Pantothenate => D-4'-Phosphopantothenate + ADP + H+ in the cytosol. Pantothenate kinase (EC 2.7.1.33), encoded by WP_019136369.1.
- D-4'-Phosphopantothenate + CTP + L-Cysteine => N-((R)-4-Phosphopantothenoyl)-L-cysteine + CMP + H+ + Diphosphate in the cytosol. Phosphopantothenate-cysteine ligase (EC 6.3.2.5), encoded by WP_019137133.1.
- N-((R)-4-Phosphopantothenoyl)-L-cysteine + H+ => CO2 + Pantetheine 4'-phosphate in the cytosol. Phosphopantothenoylcysteine decarboxylase (EC 4.1.1.36), encoded by WP_019137133.1.
- ATP + H+ + Pantetheine 4'-phosphate => Dephospho-CoA + Diphosphate in the cytosol. Pantetheine-phosphate adenylyltransferase (EC 2.7.7.3), encoded by WP_019136711.1.
- ATP + Dephospho-CoA => ADP + CoA + H+ in the cytosol. Dephospho-CoA kinase (EC 2.7.1.24), encoded by WP_019137252.1.
- L-Aspartate + Ubiquinone-8 => H+ + Iminoaspartate + Ubiquinol-8 in the cytosol. L-aspartate oxidase, encoded by WP_019135965.1.
- Dihydroxyacetone phosphate + Iminoaspartate => 2 H2O + Phosphate + Quinolinate in the cytosol. Quinolinate synthase (EC 2.5.1.72), encoded by WP_019136936.1.
- 2 H+ + 5-Phospho-alpha-D-ribose 1-diphosphate + Quinolinate => CO2 + Nicotinate D-ribonucleotide + Diphosphate in the cytosol. Nicotinate-nucleotide diphosphorylase (carboxylating) (EC 2.4.2.19), encoded by WP_019135966.1.
- L-Aspartate + Menaquinone 8 => H+ + Iminoaspartate + Menaquinol 8 in the cytosol. L-aspartate oxidase, encoded by WP_019135965.1.
- L-Aspartate + Fumarate => H+ + Iminoaspartate + Succinate in the cytosol. L-aspartate oxidase (EC 1.5.99), encoded by WP_019135965.1.
- L-Aspartate + O2 => H+ + Hydrogen peroxide + Iminoaspartate in the cytosol. L-aspartate oxidase (EC 1.4.3.16), encoded by WP_019135965.1.
- D-Ribulose 5-phosphate => 3,4-dihydroxy-2-butanone 4-phosphate + Formate + H+ in the cytosol. 3,4-Dihydroxy-2-butanone-4-phosphate synthase (EC 4.1.99.12), no gene assigned.
- 4-(1-D-Ribitylamino)-5-aminouracil + 3,4-dihydroxy-2-butanone 4-phosphate => 6,7-Dimethyl-8-(1-D-ribityl)lumazine + 2 H2O + Phosphate in the cytosol. Riboflavin synthase (EC 2.5.1.78), encoded by WP_019137141.1 and WP_019137143.1.
- 2 6,7-Dimethyl-8-(1-D-ribityl)lumazine => 4-(1-D-Ribitylamino)-5-aminouracil + Riboflavin in the cytosol. Riboflavin synthase (EC 2.5.1.9), encoded by WP_019137141.1 and WP_019137143.1.
- ATP + Riboflavin => ADP + FMN + H+ in the cytosol. Riboflavin kinase (EC 2.7.1.26), encoded by WP_019137305.1 or WP_040399128.1.
- ATP + FMN + H+ => FAD + Diphosphate in the cytosol. FMN adenylyltransferase (EC 2.7.7.2), encoded by WP_040399128.1.
- FMN + H+ + NADH => Reduced FMN + NAD+ in the cytosol. FMN reductase (EC 1.5.1.42), encoded by WP_019135655.1 or WP_019136184.1 or WP_019136506.1.
- FMN + H+ + NADPH => Reduced FMN + NADP+ in the cytosol. FMN reductase (EC 1.5.1.39), encoded by WP_019136184.1 or WP_019136506.1.
- D-Erythrose 4-phosphate + H2O + NAD+ <=> 4-Phospho-D-erythronate + 2 H+ + NADH in the cytosol. Erythrose 4-phosphate dehydrogenase (EC 1.2.1.72), no gene assigned.
- 4-Phospho-D-erythronate + NAD+ <=> H+ + NADH + 2-Oxo-3-hydroxy-4-phosphobutanoate in the cytosol. Erythronate 4-phosphate (4per) dehydrogenase (EC 1.1.1.290), no gene assigned.
- FAD + H+ + NADH => FADH2 + NAD+ in the cytosol. FAD reductase (EC 1.5.1.45), encoded by WP_019135593.1.
- Oxidized glutathione + H+ + NADPH <=> 2 Reduced glutathione + NADP+ in the cytosol. Glutathione oxidoreductase (EC 1.8.1.7), no gene assigned.
- Reduced glutathione + H2O => Cys-Gly + L-Glutamate in the periplasm. Glutathione hydralase (periplasmic) (EC 3.4.19, 3.4.19.13), encoded by WP_019137268.1.
- GTP + H2O => 2-Amino-4-hydroxy-6-(erythro-1,2,3-trihydroxypropyl)dihydropteridine triphosphate + Formate + H+ in the cytosol. GTP cyclohydrolase I (EC 3.5.4.16), encoded by WP_040399511.1.
- 2-Amino-4-hydroxy-6-(erythro-1,2,3-trihydroxypropyl)dihydropteridine triphosphate + H2O => Dihydroneopterin monophosphate + H+ + Diphosphate in the cytosol. Dihydroneopterin triphosphate pyrophosphatase (EC 3.6.1.67), encoded by WP_019135242.1 or WP_019135243.1 or WP_019135606.1 or WP_019137058.1 or WP_019137375.1 or WP_026075262.1.
- Dihydroneopterin monophosphate + H2O => Dihydroneopterin + Phosphate in the cytosol. Dihydroneopterin monophosphate dephosphorylase (EC 3.6.1.-), encoded by WP_019135242.1 or WP_019136028.1.
- Dihydroneopterin <=> 6-hydroxymethyl dihydropterin + Glycolaldehyde in the cytosol. Dihydroneopterin aldolase reversible (EC 4.1.2.25), encoded by WP_019135961.1.
- 6-hydroxymethyl dihydropterin + ATP => 6-hydroxymethyl-dihydropterin pyrophosphate + AMP + H+ in the cytosol. 6-hydroxymethyl-dihydropterin pyrophosphokinase (EC 2.7.6.3), no gene assigned.
- GTP + 3 H2O => 2,5-Diamino-6-(ribosylamino)-4-(3H)-pyrimidinone 5'-phosphate + Formate + 2 H+ + Diphosphate in the cytosol. GTP cyclohydrolase II (25drapp) (EC 3.5.4.25), no gene assigned.
- 2,5-Diamino-6-(ribosylamino)-4-(3H)-pyrimidinone 5'-phosphate + H+ + H2O => 5-Amino-6-(5'-phosphoribosylamino)uracil + Ammonium in the cytosol. Diaminohydroxyphosphoribosylaminopryrimidine deaminase (25drapp) (EC 3.5.4.26), encoded by WP_019137140.1.
- 5-Amino-6-(5'-phosphoribosylamino)uracil + H+ + NADPH => 5-Amino-6-(5'-phosphoribitylamino)uracil + NADP+ in the cytosol. 5-amino-6-(5-phosphoribosylamino)uracil reductase (EC 1.1.1.193), encoded by WP_019137140.1.
- 5-Amino-6-(5'-phosphoribitylamino)uracil + H2O => 4-(1-D-Ribitylamino)-5-aminouracil + Phosphate in the cytosol. Pyrimidine phosphatase (EC 3.1.3.-), no gene assigned.
- ATP + GTP => AMP + Guanosine 3'-diphosphate 5'-triphosphate + H+ in the cytosol. GTP diphosphokinase (EC 2.7.6.5), encoded by WP_019137068.1 or WP_081596399.1.
- Guanosine 3'-diphosphate 5'-triphosphate + H2O => GTP + Diphosphate in the cytosol. Guanosine 3'-diphosphate 5'-triphosphate 3'-diphosphatase (EC 3.1.7.2), encoded by WP_081596332.1.
- Guanosine 3'-diphosphate 5'-triphosphate + H2O => H+ + Phosphate + Guanosine 3',5'-bis(diphosphate) in the cytosol. Guanosine-5'-triphosphate,3'-diphosphate diphosphatase (EC 3.6.1.40), encoded by WP_019136268.1.
- H2O + Guanosine 3',5'-bis(diphosphate) => GDP + Diphosphate in the cytosol. Guanosine-3',5'-bis(diphosphate) 3'-diphosphatase (EC 3.1.7.2), encoded by WP_081596332.1.
- 4-Methyl-5-(2-hydroxyethyl)-thiazole + ATP => 4-Methyl-5-(2-phosphoethyl)-thiazole + ADP + H+ in the cytosol. Hydroxyethylthiazole kinase (EC 2.7.1.50), encoded by WP_019135593.1.
- 2-Methyl-4-amino-5-hydroxymethylpyrimidine diphosphate + 4-Methyl-5-(2-phosphoethyl)-thiazole + H+ => Diphosphate + Thiamin monophosphate in the cytosol. Thiamine-phosphate diphosphorylase (EC 2.5.1.3), encoded by WP_019135592.1.
- ATP + Thiamin monophosphate => ADP + Thiamine diphosphate in the cytosol. Thiamine-phosphate kinase (EC 2.7.4.16), encoded by WP_019136704.1.
- H2O + Thiamine diphosphate => H+ + Phosphate + Thiamin monophosphate in the cytosol. Thiamin pyrophosphatase (EC 3.6.1.15), encoded by WP_019135606.1.
- 2 H2O + Thiamine diphosphate => H+ + 2 Phosphate + Thiamin in the cytosol. Acidphosphatase (EC 3.1.3.2), no gene assigned.
- 4-Amino-5-hydroxymethyl-2-methylpyrimidine + ATP => 4-Amino-2-methyl-5-phosphomethylpyrimidine + ADP + H+ in the cytosol. Hydroxymethylpyrimidine kinase (ATP) (EC 2.7.1.49), encoded by WP_019135591.1.
- 4-Amino-2-methyl-5-phosphomethylpyrimidine + ATP => 2-Methyl-4-amino-5-hydroxymethylpyrimidine diphosphate + ADP in the cytosol. Phosphomethylpyrimidine kinase (EC 2.7.4.7), encoded by WP_019135591.1.
- 2-Methyl-4-amino-5-hydroxymethylpyrimidine diphosphate + H2O => 4-Amino-2-methyl-5-phosphomethylpyrimidine + H+ + Phosphate in the cytosol. 2-Methyl-4-amino-5-hydroxymethylpyrimidine diphosphatase, encoded by WP_019135606.1 or WP_081596425.1.
- Chorismate <=> Isochorismate in the cytosol. Isochorismate synthase (EC 5.4.4.2), encoded by WP_019136256.1.
- 3-Methyl-2-oxobutanoate + H2O + 5,10-Methylenetetrahydrofolate => 2-Dehydropantoate + 5,6,7,8-Tetrahydrofolate in the cytosol. 3-methyl-2-oxobutanoate hydroxymethyltransferase (EC 2.1.2.11), encoded by WP_019136892.1.
- 2-Dehydropantoate + H+ + NADPH => NADP+ + (R)-Pantoate in the cytosol. 2-dehydropantoate 2-reductase (EC 1.1.1.169), encoded by WP_019136509.1 or WP_019137802.1.
- H2O + NAD+ => AMP + 2 H+ + NMN in the cytosol. NAD diphosphatase (EC 3.6.1.9), encoded by WP_019136480.1 or WP_019137835.1.
- ATP + H+ + NMN => NAD+ + Diphosphate in the cytosol. Nicotinamide-nucleotide adenylyltransferase (EC 2.7.7.18), no gene assigned.
- H2O + NMN => H+ + Nicotinamide + Alpha-D-Ribose 5-phosphate in the cytosol. NMN nucleosidase (EC 3.2.2.14), no gene assigned.
- H2O + Nicotinamide => Nicotinate + Ammonium in the cytosol. Nicotinamidase (EC 3.5.1.19), encoded by WP_019136175.1.
- ATP + NAD+ => ADP + H+ + NADP+ in the cytosol. NAD kinase (EC 2.7.1.23), encoded by WP_019137382.1.
- ATP + Deamino-NAD+ + Ammonium => AMP + H+ + NAD+ + Diphosphate in the cytosol. NAD synthase (nh3) (EC 6.3.1.5), encoded by WP_019136893.1.
- ATP + N Ribosylnicotinamide C11H15N2O5 => ADP + H+ + NMN in the cytosol. Ribosylnicotinamide kinase (EC 2.7.1.22), encoded by WP_019135071.1.
- 2-Succinyl-6-hydroxy-2,4-cyclohexadiene-1-carboxylate => H2O + O-Succinylbenzoate in the cytosol. O-succinylbenzoate-CoA synthase (EC 4.2.1.113), no gene assigned.
- ATP + CoA + O-Succinylbenzoate => AMP + Diphosphate + O-Succinylbenzoyl-CoA in the cytosol. O-succinylbenzoate-CoA ligase (EC 6.2.1.26), encoded by WP_081596447.1.
- O-Succinylbenzoyl-CoA => CoA + 1,4-Dihydroxy-2-naphthoate in the cytosol. Naphthoate synthase (EC 4.1.3.36), encoded by WP_019136253.1.
- H2O + Pyridoxamine 5'-phosphate => Phosphate + Pyridoxamine in the cytosol. Hypothetical enyme (EC 3.1.3.74), encoded by WP_019135236.1.
- ATP + Pyridoxamine => ADP + H+ + Pyridoxamine 5'-phosphate in the cytosol. Pyridoxamine kinase (EC 2.7.1.35), no gene assigned.
- ATP + Pyridoxal => ADP + H+ + Pyridoxal 5'-phosphate in the cytosol. Pyridoxal kinase (EC 2.7.1.35), no gene assigned.
- H2O + Pyridoxal 5'-phosphate => Phosphate + Pyridoxal in the cytosol. Pyridoxal 5-phosphate phosphatase (EC 3.1.3.74), encoded by WP_019135236.1 or WP_019135816.1.

Genes: WP_019135606.1, WP_081596425.1, WP_019134889.1, WP_019137102.1, WP_019135637.1, WP_019137046.1, WP_019135128.1, WP_019137140.1, WP_019135964.1, WP_019135965.1, WP_019135083.1, WP_019136811.1, WP_019137491.1, WP_019137560.1, WP_019136249.1, WP_019135961.1, WP_019134954.1, WP_019135960.1, WP_019135019.1, WP_019136962.1, WP_019137274.1, WP_019137253.1, WP_081596420.1, WP_019135242.1, WP_019136028.1, WP_019135243.1, WP_019137058.1, WP_019137375.1, WP_026075262.1, WP_019137252.1, WP_019136509.1, WP_019137802.1, WP_019137524.1, WP_019137002.1, WP_019135593.1, WP_019136601.1, WP_040399128.1, WP_019135655.1, WP_019136184.1, WP_019136506.1, WP_019135534.1, WP_081596332.1, WP_019135529.1, WP_019135163.1, WP_019136295.1, WP_019137268.1, WP_040399511.1, WP_019136268.1, WP_019137068.1, WP_081596399.1, WP_019135532.1, WP_019135591.1, WP_019135236.1, WP_019136256.1, WP_019137273.1, WP_019137522.1, WP_081596375.1, WP_019135990.1, WP_019136892.1, WP_019136480.1, WP_019137835.1, WP_019137382.1, WP_019136893.1, WP_019136175.1, WP_019135966.1, WP_019136253.1, WP_019136109.1, WP_019135963.1, WP_019137217.1, WP_019136369.1, WP_019135533.1, WP_019137133.1, WP_019134881.1, WP_081596355.1, WP_019136711.1, WP_019135816.1, WP_019136936.1, WP_019137305.1, WP_019137141.1, WP_019137143.1, WP_019135071.1, WP_019137015.1, WP_081596447.1, WP_019136704.1, WP_019135592.1, WP_026075243.1